196620.5 (emmamglass/PATHGENN): Folate biosynthesis
Organism: Staphylococcus aureus subsp. aureus MW2
17 reactions and 15 genes.
The model file names no subsystems; reactions are grouped by the subsystem or pathway that their identifiers have in BiGG, VMH, KEGG or MetaCyc, so a group may be only a fragment of its pathway.
Identifiers like gsa:FOC50_08435 are KEGG genes, often of other species, which seem to stand in for this genome's matching genes.

1. Gtp 8,9-Hydrolase, EC 3.5.4.16
   H2O + GTP -> Formamidopyrimidine nucleoside triphosphate + H+  (cytosol)
   Genes: gsa:FOC50_08435 or sam:MW0521

2. Formamidopyrimidine Nucleoside Triphosphate Amidohydrolase, EC 3.5.4.16
   H2O + Formamidopyrimidine nucleoside triphosphate <-> Formate + 2,5-Diaminopyrimidine nucleoside triphosphate + H+  (cytosol)
   Genes: gsa:FOC50_08435 or sam:MW0521

3. 2,5-Diaminopyrimidine Nucleoside Triphosphate Mutase, EC 3.5.4.16
   2,5-Diaminopyrimidine nucleoside triphosphate <-> 2,5-Diamino-6-(5'-triphosphoryl-3',4'-trihydroxy-2'-oxopentyl)- amino-4-oxopyrimidine  (cytosol)
   Genes: gsa:FOC50_08435 or sam:MW0521

4. 2-Amino-4-Hydroxy-6-(Erythro-1,2,3-Trihydroxypropyl) Dihydropteridine Triphosphate Hydrolase, EC 3.5.4.16
   2,5-Diamino-6-(5'-triphosphoryl-3',4'-trihydroxy-2'-oxopentyl)- amino-4-oxopyrimidine -> 7,8-Dihydroneopterin 3'-triphosphate + H2O  (cytosol)
   Genes: gsa:FOC50_08435 or sam:MW0521

5. 2-Amino-4-Hydroxy-6-(Erythro-1,2,3-Trihydroxypropyl) Dihydropteridine Triphosphate Phosphohydrolase (Alkaline Optimum), EC 3.1.3.1
   3 H2O + 7,8-Dihydroneopterin 3'-triphosphate -> Dihydroneopterin + 3 Phosphate + 2 H+  (cytosol)
   Genes: sam:MW2547 or llm:llmg_1854

6. Dihydroneopterin Aldolase, EC 4.1.2.25
   Dihydroneopterin <-> Glycolaldehyde + 6-hydroxymethyl dihydropterin  (cytosol)
   Genes: sau:SA0473

7. 2-amino-4-hydroxy-6-hydroxymethyldihydropteridine diphosphokinase, EC 2.7.6.3
   6-hydroxymethyl dihydropterin + ATP <-> 2-Amino-4-hydroxy-6-hydroxymethyl-7-8-dihydropteridinediphosphate + AMP + 2 H+  (cytosol)
   Genes: sam:MW0471

8. (2-amino-4-hydroxy-7,8-dihydropteridin-6-yl)methyl-diphosphate:4-aminobenzoate 2-amino-4-hydroxydihydropteridine-6-methenyltransferase, EC 2.5.1.15
   ABEE + 2-Amino-4-hydroxy-6-hydroxymethyl-7-8-dihydropteridinediphosphate -> PPi + Dihydropteroate  (cytosol)
   Genes: sam:MW0469

9. 7,8-dihydrofolate synthetase, EC 6.3.2.12, 6.3.2.17
   Dihydropteroate + ATP + L-Glutamate -> Dihydrofolate + ADP + Phosphate + H+  (cytosol)
   Genes: sau:SA1487

10. 2-Amino-4-hydroxy-6-hydroxymethyl-7,8-dihydropteridine:4-, EC 2.5.1.15
   ABEE + 6-hydroxymethyl dihydropterin <-> H2O + Dihydropteroate  (cytosol)
   Genes: sam:MW0469

11. Dihydroneopterin triphosphate pyrophosphatase, EC 3.6.1.-, 3.6.1.67
   H2O + 7,8-Dihydroneopterin 3'-triphosphate -> Dihydroneopterin phosphate + PPi + H+  (cytosol)
   Genes: hpaz:K756_02040

12. 2-Amino-4-Hydroxy-6-(Erythro-1,2,3-Trihydroxypropyl) Dihydropteridine Triphosphate Lyase, EC 4.2.3.12
   7,8-Dihydroneopterin 3'-triphosphate <-> Triphosphate + 6-Pyruvoyltetrahydropterin  (cytosol)
   Genes: sau:SA0666

13. 7,8-Dihydroneopterin 3'-Triphosphate Acetaldehyde-Lyase (6-Carboxy-5,6,7,8-Tetrahydropterin And Triphosphate-Forming), EC 4.1.2.50
   H2O + 7,8-Dihydroneopterin 3'-triphosphate <-> 2-amino-4-oxo-3,4,5,6,7,8-hexahydropteridine-6-carboxylate + H+ + Acetaldehyde + Triphosphate  (cytosol)
   Genes: sau:SA0666

14. Aminodeoxychorismate Synthase, EC 2.6.1.85
   L-Glutamine + Chorismate <-> ADC + L-Glutamate  (cytosol)
   Genes: sam:MW0675 or sam:MW0676

15. Aminodeoxychorismate Lyase, EC 4.1.3.38
   ADC -> ABEE + Pyruvate + H+  (cytosol)
   Genes: sam:MW0677

16. 7-carboxy-7-carbaguanine:ammonia ligase (ADP-forming), EC 6.3.4.20
   2-amino-4-oxo-4,7-dihydro-3H-pyrrolo[2,3-d]pyrimidine-5-carboxylate + ATP + NH3 -> 7-Cyano-7-deazaguanine + H2O + ADP + Phosphate + H+  (cytosol)
   Genes: sau:SA0667

17. Molybdenum Cofactor Biosynthesis Protein 1, EC 4.1.99.18
   H2O + GTP -> 8-amino-2,12,12-trihydroxy-4,4a,5a,6,9,10,11,11a,12,12a-decahydro-[1,3,2]dioxaphosphinino[4',5':5,6]pyrano[3,2-g]pteridine 2-oxide + PPi + H+  (cytosol)
   Genes: sau:SA2063